One subsystem of AGORA2 Rikenellaceae nov ERR2221110, a genome-scale metabolic model of Rikenellaceae nov ERR2221110, version 2.01: 6 reactions.

reaction | equation | compartment | EC | gene rule | PMID
Cobinamide adenyltransferase | ATP + Cobinamide + H+ <-> Adenosyl cobinamide + triphosphate(5-) | cytosol | 2.5.1.17 | - | -
Adenosyl cobinamide kinase (GTP) | Adenosyl cobinamide + GTP -> Adenosyl cobinamide phosphate + GDP + H+ | cytosol | 2.7.1.156 | - | -
Adenosyl cobinamide phosphate guanyltransferase | Adenosyl cobinamide phosphate + GTP + H+ -> Adenosine-GDP-cobinamide + Diphosphate | cytosol | 2.7.1.156 | - | -
Adenosylcobalamin 5-phosphate synthase | Adenosine-GDP-cobinamide + N1-(alpha-D-ribosyl)-5,6-dimethylbenzimidazole -> Adenosylcobalamin + GMP + H+ | cytosol | 3.1.3.73 | - | -
Oxygen Independent coproporphyrinogen-III oxidase | 2 S-Adenosyl-L-methionine + Coproporphyrinogen III -> 2 CO2 + 2 5-Deoxyadenosine + 2 L-methionine + Protoporphyrinogen IX | cytosol | 1.3.99.22 | - | -
alpha-ribazole 5-phosphate phosphatase | N1-(5-Phospho-alpha-D-ribosyl)-5,6-dimethylbenzimidazole + H2O -> phosphate + N1-(alpha-D-ribosyl)-5,6-dimethylbenzimidazole | cytosol | 3.1.3.- | - | -

Subsystem: Vitamin B12 metabolism